A KEGG organism pathway
Organism: Rickettsia rickettsii Hauke (Prokaryotes > Bacteria > Alphaproteobacteria > Rickettsia)
Genes are placed on KEGG's reference pathway by orthology. The organism may not use every step.

[Reaction sequence 1 (genes listed for only part of it)]
1) UDP-N-acetyl-alpha-D-glucosamine => UDP-3-O-(3-hydroxytetradecanoyl)-N-acetylglucosamine. (3R)-3-Hydroxytetradecanoyl-[acyl-carrier protein] + UDP-N-acetyl-alpha-D-glucosamine <=> Acyl-carrier protein + UDP-3-O-(3-hydroxytetradecanoyl)-N-acetylglucosamine (R04567, EC 2.3.1.129). Catalysed by UDP-N-acetylglucosamine acyltransferase: RPM_00035.
2) UDP-3-O-(3-hydroxytetradecanoyl)-N-acetylglucosamine => UDP-3-O-(3-hydroxytetradecanoyl)-D-glucosamine. UDP-3-O-(3-hydroxytetradecanoyl)-N-acetylglucosamine + H2O <=> UDP-3-O-(3-hydroxytetradecanoyl)-D-glucosamine + Acetate (R04587, EC 3.5.1.108). Catalysed by UDP-3-O-[3-hydroxymyristoyl] N-acetylglucosamine deacetylase: lpxC (RPM_01905).
3) UDP-3-O-(3-hydroxytetradecanoyl)-D-glucosamine => UDP-2,3-bis(3-hydroxytetradecanoyl)glucosamine. UDP-3-O-(3-hydroxytetradecanoyl)-D-glucosamine + (3R)-3-Hydroxytetradecanoyl-[acyl-carrier protein] <=> UDP-2,3-bis(3-hydroxytetradecanoyl)glucosamine + Acyl-carrier protein (R04550, EC 2.3.1.191). Catalysed by UDP-3-O-[3-hydroxymyristoyl] glucosamine N-acyltransferase: lpxD (RPM_00045).
4) UDP-2,3-bis(3-hydroxytetradecanoyl)glucosamine => Lipid X. UDP-2,3-bis(3-hydroxytetradecanoyl)glucosamine + H2O <=> UMP + Lipid X (R04549, EC 3.6.1.54). Catalysed by UDP-2,3-diacylglucosamine hydrolase: RPM_06185.
5) UDP-2,3-bis(3-hydroxytetradecanoyl)glucosamine + Lipid X => Lipid A disaccharide. UDP-2,3-bis(3-hydroxytetradecanoyl)glucosamine + Lipid X <=> UDP + Lipid A disaccharide (R04606, EC 2.4.1.182). Catalysed by lipid-A-disaccharide synthase: lpxB (RPM_02460).
6) Lipid A disaccharide => 2,3,2'3'-Tetrakis(3-hydroxytetradecanoyl)-D-glucosaminyl-1,6-beta-D-glucosamine 1,4'-bisphosphate. ATP + Lipid A disaccharide <=> ADP + 2,3,2'3'-Tetrakis(3-hydroxytetradecanoyl)-D-glucosaminyl-1,6-beta-D-glucosamine 1,4'-bisphosphate (R04657, EC 2.7.1.130). Catalysed by tetraacyldisaccharide 4'-kinase: lpxK (RPM_06105).
7) 2,3,2'3'-Tetrakis(3-hydroxytetradecanoyl)-D-glucosaminyl-1,6-beta-D-glucosamine 1,4'-bisphosphate => 3-Deoxy-D-manno-octulosonyl-lipid IV(A). 2,3,2'3'-Tetrakis(3-hydroxytetradecanoyl)-D-glucosaminyl-1,6-beta-D-glucosamine 1,4'-bisphosphate + CMP-3-deoxy-D-manno-octulosonate <=> 3-Deoxy-D-manno-octulosonyl-lipid IV(A) + CMP (R04658, EC 2.4.99.12). Catalysed by 3-deoxy-D-manno-octulosonic-acid transferase: RPM_00690.
8) 3-Deoxy-D-manno-octulosonyl-lipid IV(A) => KDO2-lipid IVA. 3-Deoxy-D-manno-octulosonyl-lipid IV(A) + CMP-3-deoxy-D-manno-octulosonate <=> KDO2-lipid IVA + CMP (R05074, EC 2.4.99.13). Catalysed by 3-deoxy-D-manno-octulosonic-acid transferase: RPM_00690.
9) KDO2-lipid IVA => Lauroyl-KDO2-lipid IV(A). Dodecanoyl-[acyl-carrier protein] + KDO2-lipid IVA <=> Lauroyl-KDO2-lipid IV(A) + Acyl-carrier protein (R05146, EC 2.3.1.241). Catalysed by Kdo2-lipid IVA lauroyltransferase/acyltransferase: RPM_06100.
10) Lauroyl-KDO2-lipid IV(A) => KDO2-lipid A. Reaction R05075. No gene is listed for this step.

[Further reactions]
- Octadecanoyl-[acyl-carrier protein] + H. pylori KDO2-lipid IVA <=> Stearoyl-KDO2-lipid IVA + Acyl-carrier protein (R12193, EC 2.3.1.-). Catalysed by Kdo2-lipid IVA lauroyltransferase/acyltransferase: RPM_06100.
- 3-Deoxy-D-manno-octulosonyl-lipid IV(A) + CMP-3-deoxy-D-manno-octulosonate <=> Di[3-deoxy-D-manno-octulosonyl]-lipid IV(A) + CMP (R06285, EC 2.4.99.13). Catalysed by 3-deoxy-D-manno-octulosonic-acid transferase: RPM_00690.

The pathway described above: Lipopolysaccharide biosynthesis - Rickettsia rickettsii Hauke
KEGG pathway rrh00540
Class: Metabolism > Glycan biosynthesis and metabolism
